AGORA2 Salmonella enterica subsp enterica serovar Montevideo str CT 02035327, a genome-scale metabolic model of Salmonella enterica subsp enterica serovar Montevideo str CT 02035327: subsystems with one or two reactions

Carbon fixation pathways in prokaryotes
- 3-hydroxypropanoyl-CoA(4-) <=> H2O + acryloyl-CoA(4-) in the cytosol. 3-Hydroxypropionyl-CoA hydro-lyase, encoded by SEEM5327_RS31200 or SEEM5327_RS27985.

Phosphonate and phosphinate metabolism
- (2-Aminoethyl)phosphonate + Pyruvate => L-alanine + Phosphonoacetaldehyde in the cytosol. 2 aminoethylphosphonate pyruvate transaminase (EC 2.6.1.37), encoded by SEEM5327_RS31910.

Aminobenzoate degradation
- Benzamide + H2O => benzoate + Ammonium in the cytosol. Acylamide aminohydrolase (EC 3.5.1.4), encoded by SEEM5327_RS32455.

Transport, extracellular
- Benzamide [extracellular space] <=> Benzamide [periplasm]. Benzamide diffusion extracellular to periplasm, no gene assigned.

Biosynthesis of siderophore group nonribosomal peptides
- H2O + Isochorismate => 2,3-Dihydro-2,3-dihydroxybenzoate + Pyruvate in the cytosol. isochorismatase (EC 3.3.2.1), encoded by SEEM5327_RS36190.
- 2,3-Dihydro-2,3-dihydroxybenzoate + NAD+ <=> 2,3-Dihydroxybenzoate + H+ + NADH in the cytosol. 2,3-dihydro-2,3-dihydroxybenzoate dehydrogenase (EC 1.3.1.28), encoded by SEEM5327_RS36185.

Nucleotide sugar metabolism
- dTTP + D-Glucose 1-phosphate + H+ => dTDP-glucose(2-) + Diphosphate in the cytosol. Glucose-1-Phosphate Thymidylyltransferase (EC 2.7.7.24), encoded by SEEM5327_RS27715.
- dTDP-glucose(2-) => dTDP-4-dehydro-6-deoxy-alpha-D-glucose(2-) + H2O in the cytosol. DTDPglucose 4, 6-Dehydratase (EC 4.2.1.46), encoded by SEEM5327_RS27710.

tRNA Charging
- L-Glutamyl-tRNA(Glu) + H+ + NADPH => L-Glutamate 1-semialdehyde + NADP+ + tRNA (Glu) in the cytosol. glutamyl-tRNA reductase (EC 1.2.1.70), encoded by SEEM5327_RS38705.
- ATP + L-glutamate + tRNA (Glu) => AMP + L-Glutamyl-tRNA(Glu) + Diphosphate in the cytosol. Glutamyl-tRNA synthetase (EC 6.1.1.17), encoded by SEEM5327_RS25645.

Miscellaneous
- CO2 + H2O <=> H+ + Bicarbonate in the cytosol. Carboxylic Acid Dissociation (EC 4.2.1.1), encoded by SEEM5327_RS35765.

Squalene and cholesterol synthesis
- Isopentenyl diphosphate <=> Dimethylallyl diphosphate in the cytosol. Isopentenyl-Diphosphate D-Isomerase (EC 5.3.3.2), encoded by SEEM5327_RS41520.

Nitrogen metabolism
- NADH + 2 Nitric oxide + 2 O2 => H+ + NAD+ + 2 Nitrate in the cytosol. nitric oxide dioxygenase (EC 1.14.12.17), encoded by 882862.3.1240_88.peg.
- NADPH + 2 Nitric oxide + 2 O2 => H+ + NADP+ + 2 Nitrate in the cytosol. nitric oxide dioxygenase (EC 1.14.12.17), encoded by 882862.3.1240_88.peg.

Aminophosphonate metabolism
- H2O + Phosphonoacetaldehyde => Acetaldehyde + phosphate in the cytosol. phosphonoacetaldehyde hydrolase (EC 3.11.1.1), encoded by SEEM5327_RS31905.

Oxidative phosphorylation
- H2O + Diphosphate => H+ + 2 phosphate in the cytosol. Inorganic Diphosphatase (EC 3.6.1.1), encoded by SEEM5327_RS34050.

Lipoate metabolism
- ATP + Lipoate <=> lipoyl-AMP(1-) + Diphosphate in the cytosol. RE1944 (EC 2.3.1.65), encoded by SEEM5327_RS34840 or SEEM5327_RS34835.

Selenoamino acid metabolism
- ATP + H2O + Selenide => AMP + phosphate + Selenophosphate in the cytosol. Selenophosphate Synthase (EC 2.7.9.3), encoded by SEEM5327_RS24695.

Naphthalene degradation
- Naphthyl-2-methyl-succinic acid + Succinyl-CoA <=> Naphthyl-2-methyl-succinyl-CoA + Succinate in the cytosol. Acetyl-CoA:acetoacetyl-CoA transferase, alpha subunit (EC 2.8.3.8) (EC 2.8.3.-), encoded by SEEM5327_RS42860 and SEEM5327_RS42860.